One subsystem of Lactobacillus paracasei subsp. paracasei Lpp223 (Tjmoutinho/Lactobacillus), a genome-scale metabolic model of Lacticaseibacillus paracasei subsp. paracasei Lpp223: 6 reactions and 1 gene.
The model file names no subsystems; reactions are grouped by the subsystem or pathway that their identifiers have in BiGG, VMH, KEGG or MetaCyc, so a group may be only a fragment of its pathway.

reaction | equation | compartment | EC | gene rule | PMID
Hexanoyl-CoA:acetyl-CoA C-acyltransferase | Acetyl-CoA + Hexanoyl-CoA <-> CoA + 3-Oxooctanoyl-CoA | cytosol | 2.3.1.16 | 1256224_._3_._peg_._1163 | -
Octanoyl-CoA:acetyl-CoA C-acyltransferase | Acetyl-CoA + Octanoyl-CoA <-> CoA + 3-Oxodecanoyl-CoA | cytosol | 2.3.1.16 | 1256224_._3_._peg_._1163 | -
myristoyl-CoA:acetylCoA C-myristoyltransferase | Acetyl-CoA + Myristoyl-CoA <-> CoA + 3-Oxopalmitoyl-CoA | cytosol | 2.3.1.155, 2.3.1.16 | 1256224_._3_._peg_._1163 | -
Decanoyl-CoA:acetyl-CoA C-acyltransferase | Acetyl-CoA + Decanoyl-CoA <-> CoA + 3-Oxododecanoyl-CoA | cytosol | 2.3.1.16 | 1256224_._3_._peg_._1163 | -
butanoyl-CoA:acetyl-CoA C-butanoyltransferase | Acetyl-CoA + Butyryl-CoA <-> CoA + 3-Oxohexanoyl-CoA | cytosol | 2.3.1.16, 2.3.1.9 | 1256224_._3_._peg_._1163 or 1256224_._3_._peg_._1163 | -
Lauroyl-CoA:acetyl-CoA C-acyltransferase | Acetyl-CoA + Lauroyl-CoA <-> CoA + 3-Oxotetradecanoyl-CoA | cytosol | 2.3.1.16 | 1256224_._3_._peg_._1163 | -

Subsystem: Fatty acid elongation